AGORA2 Bacillus cereus F65185, a genome-scale metabolic model of Bacillus cereus F65185: subsystems with one or two reactions

- 2-Oxocarboxylate + D-arginine <-> 5-Guanidino-2-oxopentanoate + D-Amino acid + H+ in the cytosol. D-Arginine:2-oxoglutarate aminotransferase, encoded by WP_000312924.1 or WP_000648368.1.
- 2-Oxocarboxylate + D-ornithinium(1+) <-> 5-amino-2-oxopentanoic acid + D-Amino acid + H+ in the cytosol. D-Ornithine:2-oxoglutarate aminotransferase, encoded by WP_000312924.1 or WP_000648368.1.
Subsystem: D-Arginine and D-ornithine metabolism

- (Hydroxymethylphenyl)succinyl-CoA + NAD+ <-> Benzoylsuccinyl-CoA + H+ + NADH in the cytosol. (3S)-3-Hydroxyacyl-CoA:NAD+ oxidoreductase, encoded by WP_000486378.1 or BCERE0025_RS24615.
- 4-Methylmuconolactone <-> 3-Methylmuconolactone in the cytosol. 4-Carboxymethyl-4-methylbut-2-en-1,4-olide methylmutase, encoded by WP_000839367.1.
Subsystem: Toluene degradation

- 3-hydroxypropanoyl-CoA(4-) <-> H2O + acryloyl-CoA(4-) in the cytosol. 3-Hydroxypropionyl-CoA hydro-lyase, encoded by WP_000911292.1 or WP_000406892.1 or WP_000787393.1 or WP_000914181.1 or BCERE0025_RS22100 or WP_000025015.1.
- 3-hydroxypropanoyl-CoA(4-) + ADP + phosphate <-> 3-hydroxypropionate + ATP + CoA in the cytosol. 3-Hydroxypropionyl-CoA Synthatase, encoded by WP_000139772.1 or BCERE0025_RS10695.
Subsystem: Carbon fixation pathways in prokaryotes

- 2-Aminobut-2-enoate + H2O <-> 2-Oxobutanoate + Ammonium in the cytosol. 2-Aminobut-2-enoate aminohydrolase (spontaneous), encoded by WP_001046619.1.
Subsystem: Glycine, serine and threonine metabolism

- Acetyl-CoA + Pseudotropine <-> Acetylpseudotropine + CoA in the cytosol. acetyl-CoA:pseudotropine O-acetyltransferase, encoded by WP_000764670.1 or BCERE0025_RS19645.
- Acyl coenzyme A + Pseudotropine <-> CoA + H+ + O-Acylpseudotropine in the cytosol. acyl-CoA:pseudotropine O-acyltransferase, encoded by WP_000764670.1 or BCERE0025_RS19645.
Subsystem: Tropane, piperidine and pyridine alkaloid biosynthesis

- (2-Aminoethyl)phosphonate + Pyruvate -> L-alanine + Phosphonoacetaldehyde in the cytosol. 2 aminoethylphosphonate pyruvate transaminase (EC 2.6.1.37), encoded by BCERE0025_RS06300.
Subsystem: Phosphonate and phosphinate metabolism

- 17-O-Acetylnorajmaline + NADP+ <-> 1,2-Dihydrovomilenine + 2 H+ + NADPH in the cytosol. 17-O-acetylnorajmaline:NADP+ oxidoreductase, encoded by WP_000282595.1 or WP_000283354.1.
Subsystem: Indole alkaloid biosynthesis

- Biuret + H2O <-> Allophanate + Ammonium in the cytosol. biuret amidohydrolase, encoded by WP_000279455.1 or BCERE0025_RS17765 or WP_000957048.1 or BCERE0025_RS18640.
- Biuret + H2O + H+ <-> CO2 + Ammonium + Urea in the cytosol. Biuret amidohydrolase, encoded by BCERE0025_RS18640 or WP_000957048.1 or BCERE0025_RS17765 or WP_000279455.1.
Subsystem: Atrazine degradation

- (3S)-Citryl-CoA <-> Acetyl-CoA + H+ + Oxaloacetate in the cytosol. (3S)-citryl-CoA oxaloacetate-lyase (acetyl-CoA-forming), encoded by BCERE0025_RS00320.
Subsystem: C5-branched dibasic acid metabolism

- 4 H+ [cytosol] + 0.5 O2 [cytosol] + Ubiquinol-8 [cytosol] -> H2O [cytosol] + 4 H+ [extracellular space] + Ubiquinone-8 [cytosol]. Cytochrome Cbb3 oxidase (Ubiquinol) (EC 1.10.3.10), encoded by 526989.3.6148_5.peg or 526989.3.6149_6.peg or 526989.3.6150_7.peg or 526989.3.6151_8.peg.
- H2O + Diphosphate -> H+ + 2 phosphate in the cytosol. Inorganic Diphosphatase (EC 3.6.1.1), encoded by BCERE0025_RS12855 or WP_000416864.1.
Subsystem: Oxidative phosphorylation

- 2,3-Dimethylmalate <-> Propionate + Pyruvate in the cytosol. 2,3-Dimethylmalate pyruvate-lyase, encoded by WP_000963884.1.
Subsystem: Nicotine degradation

- L-Glutamyl-tRNA(Glu) + H+ + NADPH -> L-Glutamate 1-semialdehyde + NADP+ + tRNA (Glu) in the cytosol. glutamyl-tRNA reductase (EC 1.2.1.70), encoded by BCERE0025_RS21225 or WP_000547867.1.
- ATP + L-glutamate + tRNA (Glu) -> AMP + L-Glutamyl-tRNA(Glu) + Diphosphate in the cytosol. Glutamyl-tRNA synthetase (EC 6.1.1.17), encoded by BCERE0025_RS00675.
Subsystem: tRNA Charging

- gibberellin A1(1-) + H2O -> GA2 + D-Galactose in the cytosol. Beta-Galactosidase (EC 3.2.1.23), encoded by BCERE0025_RS30650 or BCERE0025_RS01375.
Subsystem: Glycosphingolipid metabolism

- 5(S)-HPETE(1-) + 2 Reduced glutathione -> 5(S)-HETE + Oxidized glutathione + H2O in the cytosol. Glutathione Peroxidase (EC 1.11.1.9), encoded by WP_000219434.1.
Subsystem: Arachidonic acid metabolism

- Protein C-Terminal S-Farnesyl-L-Cysteine + S-Adenosyl-L-methionine -> Protein C-Terminal S-Farnesyl-L-Cysteine Methyl Ester + S-Adenosyl-L-homocysteine + H+ in the cytosol. S-Adenosyl-L-Methionine:Protein-C-Terminal-S-Farnesyl-L-Cysteine O-Methyltransferase (EC 2.1.1.100), encoded by WP_000389102.1.
Subsystem: Ubiquinone synthesis

- H2O + Isochorismate -> 2,3-Dihydro-2,3-dihydroxybenzoate + Pyruvate in the cytosol. isochorismatase (EC 3.3.2.1), encoded by BCERE0025_RS01540 or WP_000709536.1 or WP_000798712.1 or WP_000806320.1 or BCERE0025_RS13340 or BCERE0025_RS20120 or WP_000204283.1 or WP_000844914.1 or WP_000816768.1 or WP_001007253.1 or BCERE0025_RS07650 or BCERE0025_RS13345 or WP_000795748.1.
- Isochorismate -> Pyruvate + Salicylic acid, o-Hydroxybenzoic acid in the cytosol. Isochorismate pyruvate-lyase (salicylate-forming) (EC 4.1.99.-), encoded by BCERE0025_RS11415 or WP_001039641.1.
Subsystem: Biosynthesis of siderophore group nonribosomal peptides

- CTP + 3-Deoxy-D-manno-2-octulosonate -> CMP-3-deoxy-D-manno-octulosonate + Diphosphate in the cytosol. 3-deoxy-manno-octulosonate cytidylyltransferase (EC 2.7.7.38), encoded by BCERE0025_RS17995 or WP_000813592.1.
- dTDP-4-dehydro-6-deoxy-L-mannose(2-) + H+ + NADPH <-> dTDP-L-rhamnose + NADP+ in the cytosol. dTDP-4-dehydrorhamnose reductase, reversible (EC 1.1.1.133), encoded by BCERE0025_RS06215 or BCERE0025_RS06215.
Subsystem: Lipopolysaccharide biosynthesis

- L-cysteate(1-) + H+ -> CO2 + Taurine in the cytosol. 3-Sulfoalanine Carboxy-Lyase (EC 4.1.1.15, 4.1.1.29), encoded by WP_000084898.1 or WP_001075297.1 or BCERE0025_RS18575.
- L-arginine + Taurine <-> Ornithine + Taurocyamine in the cytosol. L-arginine:taurine amidinotransferase, encoded by WP_000667676.1 or BCERE0025_RS03135 or BCERE0025_RS15765.
Subsystem: Taurine and hypotaurine metabolism

- Protein serine <-> [Protein]-D-serine in the cytosol. [Protein]-L-serine epimerase, encoded by WP_000774005.1 or BCERE0025_RS04070 or BCERE0025_RS21080 or WP_002060814.1.
- ATP + Protein histidine -> ADP + H+ + Protein N-pros-phosphohistidine in the cytosol. ATP:protein-L-histidine N(pi)-phosphotransferase, encoded by WP_000034575.1 or BCERE0025_RS21520.
Subsystem: Histone phosphorylation

- cis-2-Methyl-5-isopropylhexa-2,5-dienal + H2O + NAD+ <-> cis-2-Methyl-5-isopropylhexa-2,5-dienoic acid + 2 H+ + NADH in the cytosol. cis-2-Methyl-5-isopropylhexa-2,5-dienal dehydrogenase, encoded by BCERE0025_RS11090 or WP_000591702.1 or WP_000414851.1 or BCERE0025_RS18100.
- H2O + NAD+ + trans-2-Methyl-5-isopropylhexa-2,5-dienal <-> 2 H+ + NADH + trans-2-Methyl-5-isopropylhexa-2,5-dienoic acid in the cytosol. trans-2-Methyl-5-isopropylhexa-2,5-dienal dehydrogenase, encoded by BCERE0025_RS18100 or BCERE0025_RS11090 or WP_000414851.1 or WP_000591702.1.
Subsystem: Limonene and pinene degradation

- H2O + N-Methyl-2-oxoglutaramate <-> 2-Oxoglutarate + methylammonium in the cytosol. N-Methyl-2-oxoglutaramate methylamidohydrolase, encoded by WP_000875318.1 or WP_000350341.1 or WP_000759473.1.
Subsystem: Primary amine metabolism

- 2-Methylnaphthalene + Fumarate -> Naphthyl-2-methyl-succinic acid in the cytosol. Spore photoproduct lyase (EC 4.1.99.-), encoded by WP_001039641.1 or BCERE0025_RS11415.
- Naphthyl-2-methyl-succinic acid + Succinyl-CoA <-> Naphthyl-2-methyl-succinyl-CoA + Succinate in the cytosol. Acetyl-CoA:acetoacetyl-CoA transferase, alpha subunit (EC 2.8.3.8) (EC 2.8.3.-), encoded by BCERE0025_RS10920 and BCERE0025_RS10925.
Subsystem: Naphthalene degradation

- (Z)-Phenylacetaldehyde oxime <-> Benzyl cyanide + H2O in the cytosol. (Z)-phenylacetaldehyde-oxime hydro-lyase, encoded by BCERE0025_RS01190 or BCERE0025_RS09635 or WP_000390617.1 or WP_021727885.1.
Subsystem: Cyanoamino acid metabolism

- H2O + Phosphonoacetaldehyde -> Acetaldehyde + phosphate in the cytosol. phosphonoacetaldehyde hydrolase (EC 3.11.1.1), encoded by WP_000687366.1 or BCERE0025_RS06295.
Subsystem: Aminophosphonate metabolism

- ATP + Lipoate <-> lipoyl-AMP(1-) + Diphosphate in the cytosol. RE1944 (EC 2.3.1.65), encoded by BCERE0025_RS05180.
Subsystem: Lipoate metabolism

- H2O + Sedoheptulose 1,7-bisphosphate -> phosphate + Sedoheptulose 7-phosphate in the cytosol. Sedoheptulose 1,7-bisphosphate 1-phosphohydrolase, encoded by WP_000861846.1.
Subsystem: Carbon fixation in photosynthetic organisms

- ATP + Dephospho-CoA + H+ <-> Adenine + 2-(5-triphosphoribosyl)-3-dephospho-CoA in the cytosol. triphosphoribosyl-dephospho-CoA synthase, encoded by BCERE0025_RS18460 or WP_000517539.1 or BCERE0025_RS25270.
- H2O + Peptide-L-methionine + Oxidized thioredoxin <-> Peptide-L-methionine (R)-S-oxide + Reduced thioredoxin in the cytosol. Peptide-methionine thioredoxin-disulfide S-oxidoreductase, encoded by BCERE0025_RS25735.
Subsystem: Others